The Consensus Genome-Scale Metabolic Model of Yeast (cltorrealba/DC_dFBA_Zenteno): Transport [c, e] (part 2 of 2)
Organism: Saccharomyces cerevisiae S288C
268 reactions and 121 genes.

162. 3'-UMP transport in via proton symport (r_4360)
   H+ [extracellular] + 3'-UMP [extracellular] ⇌ H+ [cytoplasm] + 3'-UMP [cytoplasm]
   Note: added after the Biolog update (PR #149); seed:rxn05480;3'-UMP_P Source

163. Gly-Met transport via proton symport (r_4361)
   H+ [extracellular] + Gly-Met [extracellular] ⇌ H+ [cytoplasm] + Gly-Met [cytoplasm]
   Genes: DAL5 or PTR2
   Note: added after the Biolog update (PR #149); seed:rxn12552;Gly-Met_N Source

164. N-phosphocreatine transport (r_4364)
   H+ [extracellular] + N-phosphocreatine [extracellular] ⇌ H+ [cytoplasm] + N-phosphocreatine [cytoplasm]
   Note: added after the Biolog update (PR #149); N-phosphocreatine_P Source

165. creatinine transport (r_4365)
   H+ [extracellular] + creatinine [extracellular] ⇌ H+ [cytoplasm] + creatinine [cytoplasm]
   Note: added after the Biolog update (PR #149); N-phosphocreatine_P Source

166. L-arginine phosphate transport in/out via proton symport (r_4367)
   H+ [extracellular] + N(omega)-phospho-L-arginine [extracellular] ⇌ H+ [cytoplasm] + N(omega)-phospho-L-arginine [cytoplasm]
   Note: added after the Biolog update (PR #149); seed:rxn05502;N(omega)-phospho-L-arginine_P Source

167. Tripolyphosphate transport in via proton symport (r_4369)
   H+ [extracellular] + triphosphate [extracellular] ⇌ H+ [cytoplasm] + triphosphate [cytoplasm]
   Note: added after the Biolog update (PR #149); seed:rxn05717;triphosphate_P Source

168. Cytidine- 2'- Monophosphate transport in via proton symport (r_4371)
   H+ [extracellular] + cytidine 2'-phosphate [extracellular] ⇌ H+ [cytoplasm] + cytidine 2'-phosphate [cytoplasm]
   Note: added after the Biolog update (PR #149); seed:rxn05724;cytidine 2'-phosphate_P Source

169. 2',3'-Cyclic UMP transport in via proton symport (r_4373)
   H+ [extracellular] + 2',3'-cyclic UMP [extracellular] ⇌ H+ [cytoplasm] + 2',3'-cyclic UMP [cytoplasm]
   Note: added after the Biolog update (PR #149); seed:rxn11402;2',3'-cyclic UMP_P Source

170. 3-Sulfino-L-alanine transport via proton antiport (r_4375)
   H+ [extracellular] + 3-sulfino-L-alanine [extracellular] ⇌ H+ [cytoplasm] + 3-sulfino-L-alanine [cytoplasm]
   Note: added after the Biolog update (PR #149); seed:rxn12567;3-sulfino-L-alanine_S Source

171. 3AMP transport via diffusion (extracellular to periplasm) (r_4377)
   3'-AMP [extracellular] ⇌ 3'-AMP [cytoplasm]
   Note: added after the Biolog update (PR #149); seed:rxn07973;3'-AMP_P Source

172. Palatinose transport in via proton symport (r_4379)
   H+ [extracellular] + 6-O-alpha-D-glucopyranosyl-D-fructofuranose [extracellular] ⇌ H+ [cytoplasm] + 6-O-alpha-D-glucopyranosyl-D-fructofuranose [cytoplasm]
   Note: added after the Biolog update (PR #149); seed:rxn05629;6-O-alpha-D-glucopyranosyl-D-fructofuranose_C Source

173. Acetylcysteine transport via proton symport (r_4381)
   H+ [extracellular] + N-acetyl-L-cysteine [extracellular] ⇌ H+ [cytoplasm] + N-acetyl-L-cysteine [cytoplasm]
   Note: added after the Biolog update (PR #149); seed:rxn12528;N-acetyl-L-cysteine_S Source

174. etrathionate transport via diffusion (r_4383)
   tetrathionate [extracellular] ⇌ tetrathionate [cytoplasm]
   Note: added after the Biolog update (PR #149); bigg:TETtex;tetrathionate_S Source

175. 5-Dehydro-D-gluconate transport via proton symport (r_4385)
   H+ [extracellular] + 5-dehydro-D-gluconate [extracellular] ⇌ H+ [cytoplasm] + 5-dehydro-D-gluconate [cytoplasm]
   Note: added after the Biolog update (PR #149); rhea:28819;5-dehydro-D-gluconate_C Source

176. ala-L-asp-L transport via proton symport (r_4387)
   H+ [extracellular] + Ala-Asp [extracellular] ⇌ H+ [cytoplasm] + Ala-Asp [cytoplasm]
   Genes: DAL5 or PTR2
   Note: added after the Biolog update (PR #149); seed:rxn12628;Ala-Asp_N Source

177. 2',3'-Cyclic CMP transport in via proton symport (r_4389)
   H+ [extracellular] + 2',3'-cyclic CMP [extracellular] ⇌ H+ [cytoplasm] + 2',3'-cyclic CMP [cytoplasm]
   Note: added after the Biolog update (PR #149); seed:rxn11401;2',3'-cyclic CMP_P Source

178. Methanol diffusion (r_4391)
   methanol [cytoplasm] → methanol [extracellular]
   Note: added after the Biolog update (PR #149); rhea:34871;methyl alpha-D-glucopyranoside_C Source

179. alpha-Methyl-D-glucoside transport via proton symport (r_4392)
   H+ [extracellular] + methyl alpha-D-glucopyranoside [extracellular] ⇌ H+ [cytoplasm] + methyl alpha-D-glucopyranoside [cytoplasm]
   Note: added after the Biolog update (PR #149); seed:rxn12524;methyl alpha-D-glucopyranoside_C Source | MetaNetX ID curated (PR #220)

180. D-tagatose uptake via diffusion (r_4395)
   D-tagatose [extracellular] ⇌ D-tagatose [cytoplasm]
   Genes: HXT15 or HXT7 or HXT6 or HXT3 or HXT13 or HXT10 or HXT4 or HXT1 or HXT5 or HXT8 or HXT9 or HXT16 or HXT2 or HXT17 or HXT11
   Note: added after the Biolog update (PR #149); D-tagatose_C Source

181. Ala-Gln transport via proton symport (r_4398)
   H+ [extracellular] + Ala-Gln [extracellular] ⇌ H+ [cytoplasm] + Ala-Gln [cytoplasm]
   Genes: DAL5 or PTR2
   Note: added after the Biolog update (PR #149); seed:rxn12568;Ala-Gln_N Source

182. Ala-Thr transport via proton symport (extracellular to cytosol) (r_4402)
   H+ [extracellular] + Ala-Thr [extracellular] ⇌ H+ [cytoplasm] + Ala-Thr [cytoplasm]
   Genes: DAL5 or PTR2
   Note: added after the Biolog update (PR #149); Ala-Thr_N Source

183. Gly-Asn transport via proton symport (extracellular to cytosol) (r_4404)
   H+ [extracellular] + Gly-Asn [extracellular] ⇌ H+ [cytoplasm] + Gly-Asn [cytoplasm]
   Genes: DAL5 or PTR2
   Note: added after the Biolog update (PR #149); Gly-Asn_N Source

184. glycerol 1-phosphate transport (r_4405)
   glycerol 1-phosphate [extracellular] ⇌ glycerol 1-phosphate [cytoplasm]
   Note: added after the Biolog update (PR #149); glycerol 1-phosphate_P Source

185. D-O-Phosphoserine transport in/out via proton symport (r_4406)
   H+ [extracellular] + O-phosphonatooxy-D-serine(2-) [extracellular] ⇌ H+ [cytoplasm] + O-phosphonatooxy-D-serine(2-) [cytoplasm]
   Note: added after the Biolog update (PR #149); seed:rxn05639;O-phosphonatooxy-D-serine(2-)_P Source

186. L-alanyl-L-glutamate transport in via proton symport (r_4408)
   H+ [extracellular] + Ala-Glu [extracellular] ⇌ H+ [cytoplasm] + Ala-Glu [cytoplasm]
   Genes: DAL5 or PTR2
   Note: added after the Biolog update (PR #149); rhea:35131;Ala-Glu_N Source

187. L-Cysteate transport via proton symport (r_4419)
   H+ [extracellular] + L-cysteate [extracellular] ⇌ H+ [cytoplasm] + L-cysteate [cytoplasm]
   Note: added after the Biolog update (PR #149); seed:rxn12602;L-cysteate_S Source

188. 2-Hydroxyethanesulfonate transport via proton symport (r_4421)
   H+ [extracellular] + 2-hydroxyethane-1-sulfonate [extracellular] ⇌ H+ [cytoplasm] + 2-hydroxyethane-1-sulfonate [cytoplasm]
   Note: added after the Biolog update (PR #149); seed:rxn12535;2-hydroxyethane-1-sulfonate_S Source

189. 3-Oxalomalate transport via proton symport (r_4422)
   H+ [extracellular] + 3-oxalomalate(3-) [extracellular] ⇌ H+ [cytoplasm] + 3-oxalomalate(3-) [cytoplasm]
   Note: added after the Biolog update (PR #149); seed:rxn12545;3-oxalomalate(3-)_C Source

190. Gly-Gln transport via proton symport (r_4424)
   H+ [extracellular] + Gly-Gln [extracellular] ⇌ H+ [cytoplasm] + Gly-Gln [cytoplasm]
   Genes: DAL5 or PTR2
   Note: added after the Biolog update (PR #149); seed:rxn12555;Gly-Gln_N Source

191. N-Acetylmethionine transport via proton symport (r_4427)
   H+ [extracellular] + N(alpha)-acetyl-L-methionine [extracellular] ⇌ H+ [cytoplasm] + N(alpha)-acetyl-L-methionine [cytoplasm]
   Note: added after the Biolog update (PR #149); seed:rxn12570;N(alpha)-acetyl-L-methionine_S Source

192. Phosphotyrosine transport via proton symport (r_4428)
   H+ [extracellular] + O(4)-phospho-L-tyrosine [extracellular] ⇌ H+ [cytoplasm] + O(4)-phospho-L-tyrosine [cytoplasm]
   Note: added after the Biolog update (PR #149); seed:rxn12580;O(4)-phospho-L-tyrosine_P Source

193. Ala-His transport via proton symport (r_4429)
   H+ [extracellular] + Ala-His [extracellular] ⇌ H+ [cytoplasm] + Ala-His [cytoplasm]
   Genes: DAL5 or PTR2
   Note: added after the Biolog update (PR #149); seed:rxn12594;Ala-His_N Source

194. thymidine 3-monophosphate transport (r_4433)
   thymidine 3'-monophosphate [extracellular] ⇌ thymidine 3'-monophosphate [cytoplasm]
   Note: added after the Biolog update (PR #149); thymidine 3'-monophosphate_P Source

195. thymidine 5-monophosphate transport (r_4434)
   thymidine 5'-monophosphate [extracellular] ⇌ thymidine 5'-monophosphate [cytoplasm]
   Note: added after the Biolog update (PR #149); thymidine 5'-monophosphate_P Source

196. Gly-Glu transport via proton symport (extracellular to cytosol) (r_4437)
   H+ [extracellular] + Gly-Glu [extracellular] ⇌ H+ [cytoplasm] + Gly-Glu [cytoplasm]
   Genes: DAL5 or PTR2
   Note: added after the Biolog update (PR #149); Gly-Glu_N Source

197. 23cGMP transport via diffusion (extracellular to periplasm) (r_4443)
   2',3'-cyclic GMP [extracellular] ⇌ 2',3'-cyclic GMP [cytoplasm]
   Note: added after the Biolog update (PR #149); seed:rxn07927;2',3'-cyclic GMP_P Source

198. D-Glycerate 2-phosphate transport in/out via proton symport (r_4444)
   H+ [extracellular] + 2-phospho-D-glyceric acid [extracellular] ⇌ 2-phospho-D-glyceric acid [cytoplasm] + H+ [cytoplasm]
   Note: added after the Biolog update (PR #149); seed:rxn05474;2-phospho-D-glyceric acid_P Source

199. 3-Phospho-D-glycerate transport in/out via proton symport (r_4445)
   H+ [extracellular] + 3-phosphonato-D-glycerate(3-) [extracellular] ⇌ 3-phosphonato-D-glycerate(3-) [cytoplasm] + H+ [cytoplasm]
   Note: added after the Biolog update (PR #149); seed:rxn05479;3-phosphonato-D-glycerate(3-)_P Source

200. D-glucose 1-phosphate transport via diffusion (r_4446)
   D-glucose 1-phosphate [extracellular] ⇌ D-glucose 1-phosphate [cytoplasm]
   Note: added after the Biolog update (PR #149); seed:rxn08545;D-glucose 1-phosphate_P Source

201. carbamoyl phosphate nuclear transport via diffusion (r_4447)
   carbamoyl phosphate [extracellular] ⇌ carbamoyl phosphate [cytoplasm]
   Note: added after the Biolog update (PR #149); seed:rxn09823;carbamoyl phosphate_P Source

202. Met-Ala transport via proton symport (extracellular to cytosol) (r_4448)
   H+ [extracellular] + Met-Ala [extracellular] ⇌ H+ [cytoplasm] + Met-Ala [cytoplasm]
   Genes: DAL5 or PTR2
   Note: added after the Biolog update (PR #149); Met-Ala_N Source

203. O-Phospho-L-serine transport in via proton symport (r_4450)
   H+ [extracellular] + 3-phospho-serine [extracellular] ⇌ 3-phospho-serine [cytoplasm] + H+ [cytoplasm]
   Note: added after the Biolog update (PR #149); seed:rxn05640;3-phospho-serine_P Source

204. GMP transport via proton symport (r_4451)
   H+ [extracellular] + GMP [extracellular] ⇌ GMP [cytoplasm] + H+ [cytoplasm]
   Note: added after the Biolog update (PR #149); seed:rxn05471;GMP_P Source

205. myo-inositol phosphate transport via diffusion (extracellular to periplasm) (r_4452)
   myo-inositol hexakisphosphate [extracellular] ⇌ myo-inositol hexakisphosphate [cytoplasm]
   Note: added after the Biolog update (PR #149); seed:rxn08925;myo-inositol hexakisphosphate_P Source

206. D-glucose 6-phosphate transport (r_4453)
   D-glucose 6-phosphate [extracellular] ⇌ D-glucose 6-phosphate [cytoplasm]
   Note: added after the Biolog update (PR #149); bigg:G6Ptex;D-glucose 6-phosphate_P Source | MetaNetX ID curated (PR #220)

207. UMP transport (r_4454)
   UMP [extracellular] ⇌ UMP [cytoplasm]
   Note: added after the Biolog update (PR #149); rhea:27926;UMP_P Source

208. Phosphoenolpyruvate transport in via proton symport (r_4455)
   H+ [extracellular] + phosphoenolpyruvate [extracellular] ⇌ H+ [cytoplasm] + phosphoenolpyruvate [cytoplasm]
   Note: added after the Biolog update (PR #149); seed:rxn05630;phosphoenolpyruvate_P Source

209. Mannose 6-phosphate transport via diffusion (extracellular to periplasm) (r_4456)
   D-mannose 6-phosphate [extracellular] ⇌ D-mannose 6-phosphate [cytoplasm]
   Note: added after the Biolog update (PR #149); seed:rxn08880;D-mannose 6-phosphate_P Source

210. O-Phosphoryl-Ethanolamine transport in via proton symport (r_4457)
   H+ [extracellular] + O-phosphoethanolamine [extracellular] ⇌ H+ [cytoplasm] + O-phosphoethanolamine [cytoplasm]
   Genes: DNF2
   Note: added after the Biolog update (PR #149); seed:rxn05716;O-phosphoethanolamine_P Source

211. 6-Phospho-D-gluconate transport in/out via proton symport (r_4458)
   H+ [extracellular] + 6-phospho-D-gluconate [extracellular] ⇌ 6-phospho-D-gluconate [cytoplasm] + H+ [cytoplasm]
   Note: added after the Biolog update (PR #149); seed:rxn05482;6-phospho-D-gluconate_P Source

212. MAN1P transport in/out via proton symport (r_4459)
   H+ [extracellular] + D-mannose 1-phosphate [extracellular] ⇌ D-mannose 1-phosphate [cytoplasm] + H+ [cytoplasm]
   Note: added after the Biolog update (PR #149); seed:rxn05609;D-mannose 1-phosphate_P Source

213. Pyrophosphate transport in via proton symport (r_4460)
   2 H+ [extracellular] + diphosphate [extracellular] ⇌ diphosphate [cytoplasm] + 2 H+ [cytoplasm]
   Note: added after the Biolog update (PR #149); seed:rxn11395;diphosphate_P Source

214. Choline phosphate intracellular transport (r_4461)
   choline phosphate [extracellular] ⇌ choline phosphate [cytoplasm]
   Note: added after the Biolog update (PR #149); choline phosphate_P Source

215. thiosulfate transport (r_4462)
   thiosulfate [extracellular] ⇌ thiosulfate [cytoplasm]
   Note: added after the Biolog update (PR #149); rhea:32807;thiosulfate_S Source

216. AMP transport in/out via proton symport (r_4463)
   H+ [extracellular] + AMP [extracellular] ⇌ AMP [cytoplasm] + H+ [cytoplasm]
   Note: added after the Biolog update (PR #149); seed:rxn05497;AMP_P Source

217. 23cAMP transport via diffusion (extracellular to periplasm) (r_4464)
   2',3'-cyclic AMP [extracellular] ⇌ 2',3'-cyclic AMP [cytoplasm]
   Note: added after the Biolog update (PR #149); seed:rxn07925;2',3'-cyclic AMP_P Source

218. Adenosine- 2'-Monophosphate transport in via proton symport (r_4465)
   H+ [extracellular] + adenosine 2'-phosphate [extracellular] ⇌ adenosine 2'-phosphate [cytoplasm] + H+ [cytoplasm]
   Note: added after the Biolog update (PR #149); seed:rxn05721;CMP_P Source

219. CMP transport in/out via proton symport (r_4466)
   H+ [extracellular] + CMP [extracellular] ⇌ CMP [cytoplasm] + H+ [cytoplasm]
   Note: added after the Biolog update (PR #149); seed:rxn05525;CMP_P Source

220. D-glucosamine transport via diffusion (extracellular to periplasm) (r_4467)
   D-Glucosamine [extracellular] ⇌ D-Glucosamine [cytoplasm]
   Note: added after the Biolog update (PR #149); seed:rxn08593;D-Glucosamine_C Source

221. 2-deoxy-D-ribose transport (r_4468)
   2-deoxy-D-ribose [extracellular] ⇌ 2-deoxy-D-ribose [cytoplasm]
   Genes: HXT7 or HXT4
   Note: added after the Biolog update (PR #149); 2-deoxy-D-ribose_C Source

222. L-Citrulline transport in via proton symport (r_4469)
   H+ [extracellular] + L-citrulline [extracellular] ⇌ H+ [cytoplasm] + L-citrulline [cytoplasm]
   Genes: GAP1
   Note: added after the Biolog update (PR #149); seed:rxn05674;L-citrulline_N Source

223. Dihydroxyacetone transport via facilitated diffusion (r_4470)
   glycerone [extracellular] ⇌ glycerone [cytoplasm]
   Note: added after the Biolog update (PR #149); seed:rxn05532;glycerone_C Source

224. Ala-Leu transport via proton symport (extracellular to cytosol) (r_4471)
   H+ [extracellular] + Ala-Leu [extracellular] ⇌ H+ [cytoplasm] + Ala-Leu [cytoplasm]
   Genes: DAL5 or PTR2
   Note: added after the Biolog update (PR #149); Ala-Leu_N Source

225. L-alanylglycine transport via proton antiport (r_4473)
   H+ [extracellular] + Ala-Gly [extracellular] ⇌ H+ [cytoplasm] + Ala-Gly [cytoplasm]
   Genes: DAL5 or PTR2
   Note: added after the Biolog update (PR #149); seed:rxn12625;Ala-Gly_N Source

226. N-acetyl-L-glutamate transport (r_4475)
   N-acetyl-L-glutamate [extracellular] ⇌ N-acetyl-L-glutamate [cytoplasm]
   Note: added after the Biolog update (PR #149); N-acetyl-L-glutamate_N Source

227. Lipoamide transport via proton symport (r_4477)
   H+ [extracellular] + lipoamide [extracellular] ⇌ H+ [cytoplasm] + lipoamide [cytoplasm]
   Note: added after the Biolog update (PR #149); seed:rxn12577;lipoamide_S Source

228. L-methionine S-oxide transport via diffusion (extracellular) (r_4478)
   L-Methionine S-oxide [extracellular] ⇌ L-Methionine S-oxide [cytoplasm]
   Note: added after the Biolog update (PR #149); seed:rxn08915;L-Methionine S-oxide_S Source

229. Cysteamine transport via proton antiport (r_4480)
   H+ [extracellular] + cysteamine [extracellular] ⇌ H+ [cytoplasm] + cysteamine [cytoplasm]
   Note: added after the Biolog update (PR #149); seed:rxn12622;cysteamine S-phosphate_P Source

230. Acetoacetate transport via diffusion (r_4493)
   acetoacetate [extracellular] ⇌ acetoacetate [cytoplasm]
   Genes: AQR1
   Note: added after the Biolog update (PR #149); rhea:29751;acetoacetate_C Source

231. Ca(2+) transport (r_4587)
   H+ [extracellular] + Ca(2+) [extracellular] ⇌ H+ [cytoplasm] + Ca(2+) [cytoplasm]
   Genes: SMF1
   Note: added for BiomassUpdate (PR #174)

232. chloride transport (r_4588)
   chloride [extracellular] ⇌ chloride [cytoplasm]
   Genes: BOR1
   Note: added for BiomassUpdate (PR #174)

233. Cu2(+) transport (r_4589)
   H+ [extracellular] + Cu2(+) [extracellular] ⇌ H+ [cytoplasm] + Cu2(+) [cytoplasm]
   Genes: SMF1
   Note: added for BiomassUpdate (PR #174)

234. Mn(2+) transport (r_4590)
   H+ [extracellular] + Mn(2+) [extracellular] ⇌ H+ [cytoplasm] + Mn(2+) [cytoplasm]
   Genes: ALR1
   Note: added for BiomassUpdate (PR #174)

235. Zn(2+) transport (r_4591)
   H+ [extracellular] + Zn(2+) [extracellular] ⇌ H+ [cytoplasm] + Zn(2+) [cytoplasm]
   Genes: ZRT1 or ZRT2
   Note: added for BiomassUpdate (PR #174)

236. Mg(2+) transport (r_4592)
   H+ [extracellular] + Mg(2+) [extracellular] ⇌ H+ [cytoplasm] + Mg(2+) [cytoplasm]
   Genes: HIP1 or ALR1
   Note: added for BiomassUpdate (PR #174)

237. ethyl hexanoate transport (r_4639)
   ethyl hexanoate [cytoplasm] ⇌ ethyl hexanoate [extracellular]
   Note: added for FA ester pathways (PR #190)

238. ethyl octanoate transport (r_4640)
   ethyl octanoate [cytoplasm] ⇌ ethyl octanoate [extracellular]
   Note: added for FA ester pathways (PR #190)

239. ethyl butanoate transport (r_4641)
   ethyl butanoate [cytoplasm] ⇌ ethyl butanoate [extracellular]
   Note: added for FA ester pathways (PR #190)

240. hexyl acetate transport (r_4642)
   hexyl acetate [cytoplasm] → hexyl acetate [extracellular]
   Note: added for FA ester pathways (PR #190)

241. ethyl decanoate transport (r_4643)
   ethyl decanoate [cytoplasm] → ethyl decanoate [extracellular]
   Note: added for FA ester pathways (PR #190)

242. propanal transport, cytosol (r_4656)
   propanal [cytoplasm] ⇌ propanal [extracellular]
   Note: added for FA ester pathways (PR #190)

243. 1-propyl alcohol transport, cytosol (r_4657)
   propanol [cytoplasm] ⇌ propanol [extracellular]
   Note: added for FA ester pathways (PR #190)

244. methional transport, cytosol (r_4665)
   methional [cytoplasm] ⇌ methional [extracellular]
   Note: added for FA ester pathways (PR #190)

245. methionol transport, cytosol (r_4666)
   methionol [cytoplasm] ⇌ methionol [extracellular]
   Note: added for FA ester pathways (PR #190)

246. (4-hydroxyphenyl)acetaldehyde transport, cytosol (r_4674)
   (4-hydroxyphenyl)acetaldehyde [cytoplasm] ⇌ (4-hydroxyphenyl)acetaldehyde [extracellular]
   Note: added for FA ester pathways (PR #190)

247. tyrosol transport, cytosol (r_4675)
   tyrosol [cytoplasm] ⇌ tyrosol [extracellular]
   Note: added for FA ester pathways (PR #190)

248. tyrosyl acetate transport (r_4688)
   tyrosyl acetate [cytoplasm] → tyrosyl acetate [extracellular]
   Note: added for FA ester pathways (PR #190)

249. methionyl acetate transport (r_4691)
   methionyl acetate [cytoplasm] → methionyl acetate [extracellular]
   Note: added for FA ester pathways (PR #190)

250. propyl acetate transport (r_4694)
   propyl acetate [cytoplasm] → propyl acetate [extracellular]
   Note: added for FA ester pathways (PR #190)

251. ethyl propionate transport (r_4698)
   ethyl propionate [cytoplasm] → ethyl propionate [extracellular]
   Genes: AQR1 or JEN1
   Note: added for FA ester pathways (PR #190)

252. ethyl-(2S)-lactate transport (r_4726)
   ethyl (2S)-lactate [cytoplasm] ⇌ ethyl (2S)-lactate [extracellular]
   Note: Volatile esters and polyphosphate curation (PR #337)

253. ethyl-(2R)-lactate transport (r_4728)
   ethyl (2R)-lactate [cytoplasm] ⇌ ethyl (2R)-lactate [extracellular]
   Note: Volatile esters and polyphosphate curation (PR #337)

254. diethyl-succinate transport (r_4730)
   diethyl succinate [cytoplasm] ⇌ diethyl succinate [extracellular]
   Note: Volatile esters and polyphosphate curation (PR #337)

255. monoethyl-succinate transport (r_4732)
   monoethyl succinate [cytoplasm] ⇌ monoethyl succinate [extracellular]
   Note: Volatile esters and polyphosphate curation (PR #337)

256. ethyl-benzoate transport (r_4734)
   ethyl benzoate [cytoplasm] ⇌ ethyl benzoate [extracellular]
   Note: Volatile esters and polyphosphate curation (PR #337)

257. ethyl-pyruvate transport (r_4736)
   ethyl pyruvate [cytoplasm] ⇌ ethyl pyruvate [extracellular]
   Note: Volatile esters and polyphosphate curation (PR #337)

258. benzyl-acetate transport (r_4738)
   benzyl acetate [cytoplasm] ⇌ benzyl acetate [extracellular]
   Note: Volatile esters and polyphosphate curation (PR #337)

259. ethyl-isobutyrate transport (r_4740)
   ethyl isobutyrate [cytoplasm] ⇌ ethyl isobutyrate [extracellular]
   Note: Volatile esters and polyphosphate curation (PR #337)

260. ethyl-2-methylbutyrate transport (r_4742)
   ethyl 2-methylbutyrate [cytoplasm] ⇌ ethyl 2-methylbutyrate [extracellular]
   Note: Volatile esters and polyphosphate curation (PR #337)

261. choline transport (r_1125)
   choline [extracellular] + H+ [extracellular] → choline [cytoplasm] + H+ [cytoplasm]
   Genes: HNM1

262. Protein PNS1 (pH nine-sensitive protein 1) (r_4332)
   choline [cytoplasm] ⇌ choline [extracellular]
   Genes: PNS1
   Note: added after new annotation (PR #142)

263. glycerol transport (r_1171)
   glycerol [extracellular] + H+ [extracellular] → glycerol [cytoplasm] + H+ [cytoplasm]
   Genes: STL1 or GUP1 or GUP2
   Evidence: PMID 15703210, 21623372

264. glycerol transport via channel (r_1172)
   glycerol [cytoplasm] → glycerol [extracellular]
   Genes: AQY3 or FPS1

265. putrescine excretion (r_1250)
   putrescine [cytoplasm] → putrescine [extracellular]
   Genes: TPO5
   Evidence: PMID 15668236 Closed in the default model.

266. putrescine transport (r_1251)
   H+ [cytoplasm] + putrescine [extracellular] ⇌ H+ [extracellular] + putrescine [cytoplasm]
   Genes: TPO1 or TPO4
   Evidence: PMID 9920864

267. spermidine excretion (r_1259)
   spermidine [cytoplasm] → spermidine [extracellular]
   Genes: TPO5
   Evidence: PMID 15668236 Closed in the default model.

268. spermidine transport (r_1260)
   H+ [cytoplasm] + spermidine [extracellular] ⇌ H+ [extracellular] + spermidine [cytoplasm]
   Genes: AGP2 or DUR3 or GAP1 or TPO1 or TPO4 or SAM3
   Evidence: PMID 17218313, 9920864